Opitutus_sp_GAS368 (AuReMe/HoloInteract): TCA cycle VI (Helicobacter)
Organism: Opitutus sp. GAS368
6 reactions and 8 genes.

1. class II fumarate hydratase (FUMHYDR-RXN)
   (S)-malate ⇌ fumarate + H2O  (cytosol)
   Genes: BLU29_RS09520

2. succinate dehydrogenase/fumarate reductase iron-sulfur subunit (R601-RXN)
   a menaquinol + fumarate ⇌ a menaquinone + succinate  (cytosol)
   Genes: (BLU29_RS05735) or (BLU29_RS05740)

3. malate:quinone oxidoreductase (RXNI-3)
   (S)-malate + a menaquinone → oxaloacetate + a menaquinol  (cytosol)
   Genes: BLU29_RS13070

4. citrate synthase (CITSYN-RXN)
   acetyl-CoA + H2O + oxaloacetate → citrate + coenzyme A + H+  (cytosol)
   Genes: (BLU29_RS04000) or (BLU29_RS09010)

5. 3-oxoacid CoA-transferase (RXNI-2)
   succinyl-CoA + acetoacetate ⇌ succinate + acetoacetyl-CoA  (cytosol)
   Genes: BLU29_RS18740

6. NADP-dependent isocitrate dehydrogenase (ISOCITDEH-RXN)
   D-threo-isocitrate + NADP+ ⇌ 2-oxoglutarate + CO2 + NADPH  (cytosol)
   Genes: BLU29_RS16425

Genes: BLU29_RS04000, BLU29_RS09010, BLU29_RS09520, BLU29_RS16425, BLU29_RS05735, BLU29_RS05740, BLU29_RS18740, BLU29_RS13070